Valine, leucine and isoleucine degradation in Companilactobacillus paralimentarius DSM 13238 = JCM 10415
Subsystem of Lactobacillus paralimentarius DSM 13238 = JCM 10415 (Tjmoutinho/Lactobacillus), a genome-scale metabolic model of Companilactobacillus paralimentarius DSM 13238 = JCM 10415. It holds 4 reactions and 2 genes.
The model file names no subsystems; reactions are grouped by the subsystem or pathway that their identifiers have in BiGG, VMH, KEGG or MetaCyc, so a group may be only a fragment of its pathway.

1. L-Isoleucine:2-oxoglutarate aminotransferase, EC 2.6.1.42
   2-Oxoglutarate + L-Isoleucine ⇌ L-Glutamate + 3MOP  (cytosol)
   Genes: 1122151_._5_._peg_._1639

2. L-Valine:2-oxoglutarate aminotransferase, EC 2.6.1.42, 2.6.1.6
   2-Oxoglutarate + L-Valine ⇌ L-Glutamate + 3-Methyl-2-oxobutanoate  (cytosol)
   Genes: 1122151_._5_._peg_._1639

3. L-Leucine:2-oxoglutarate aminotransferase, EC 2.6.1.42, 2.6.1.6, 2.6.1.67
   2-Oxoglutarate + L-Leucine ⇌ L-Glutamate + 4MOP  (cytosol)
   Genes: 1122151_._5_._peg_._1639

4. acetyl-CoA:propanoyl-CoA 2-C-acetyltransferase, EC 2.3.1.16, 2.3.1.9
   Acetyl-CoA + Propionyl-CoA ⇌ CoA + 2-Methylacetoacetyl-CoA  (cytosol)
   Genes: 1122151_._5_._peg_._1646